Nicotinate and nicotinamide metabolism in Homo sapiens
Subsystem of Generic genome-scale metabolic model of Homo sapiens (QuantitativeBiology/ai-hackathon-humangem), a genome-scale metabolic model of Homo sapiens. It holds 36 reactions and 43 genes.

reaction | equation | compartment | EC | gene rule | PMID
Isocitrate:NADP+ oxidoreductase (decarboxylating) | isocitrate + NADP+ <-> AKG + CO2 + NADPH | peroxisome | 1.1.1.42 | IDH1 | 15173171, 10521434
Nicotinate-Nucleotide Adenylyltransferase, Mitochondrial | ATP + H+ + nicotinate ribonucleotide -> deamido-NAD + PPi | mitochondria | 2.7.7.18 | NMNAT3 | 12574164
NADH:ferricytochrome-b5 oxidoreductase | 2 ferricytochrome B5 + NADH <-> 2 ferrocytochrome B5 + H+ + NAD+ | cytosol | 1.6.2.2 | CYB5R4 or CYB5R3 or CYB5R1 or CYB5R2 or CYB5R5 | 2500149, 6841358, 7294831, 8143727
3-Hydroxyanthranilate:oxygen 3,4-oxidoreductase (decyclizing) | 3-hydroxyanthranilate + O2 -> 2-amino-3-carboxymuconate semialdehyde + H+ | cytosol | 1.13.11.6 | HAAO | 12007609
Nicotinate-nucleotide:pyrophosphate phosphoribosyltransferase (carboxylating) | 2 H+ + PRPP + quinolinate -> CO2 + nicotinate ribonucleotide + PPi | cytosol | 2.4.2.19 | QPRT | 17868694
nicotinate D-ribonucleotide phosphohydrolase | H2O + nicotinate ribonucleotide -> nicotinate D-ribonucleoside + Pi | cytosol | 3.1.3.5 | ACP3 or NT5C1A or NT5C3A or NT5C or NT5E or NT5C3B or RBAK or NT5C1B | 11690631, 17405878, 6284244, 7999131
ATP:beta-D-ribosylnicotinate 5-phosphotransferase | ATP + nicotinate D-ribonucleoside -> ADP + H+ + nicotinate ribonucleotide | cytosol | 2.7.1.173 | NMRK2 or NMRK1 | -
ATP:nicotinamide-nucleotide adenylyltransferase | ATP + H+ + nicotinate ribonucleotide -> deamido-NAD + PPi | cytosol | 2.7.7.1, 2.7.7.18 | NMNAT2 or NMNAT3 or NMNAT1 | -
Deamino-NAD+ nucleotidohydrolase | deamido-NAD + H2O -> AMP + 2 H+ + nicotinate ribonucleotide | cytosol | 3.6.1.22, 3.6.1.9 | NUDT12 or ENPP3 or ENPP1 | 11579996, 11946484
Deamido-NAD+:L-glutamine amido-ligase (AMP-forming) | ATP + deamido-NAD + glutamine + H2O -> AMP + glutamate + H+ + NAD+ + PPi | cytosol | 6.3.5.1 | NADSYN1 | 11947665, 12547821, 2107886
deamido-NAD+:ammonia ligase (AMP-forming) | ATP + deamido-NAD + NH3 -> AMP + NAD+ + PPi | cytosol | 6.3.5.1 | NADSYN1 | -
Nicotinate D-ribonucleoside:orthophosphate ribosyltransferase | nicotinate D-ribonucleoside + Pi -> H+ + nicotinate + ribose-1-phosphate | cytosol | 2.4.2.1 | - | 2301, 37803
nicotinate phosphoribosyltransferase (nicotinate) | H+ + nicotinate + PRPP -> nicotinate ribonucleotide + PPi | cytosol | 6.3.4.21 | NAPRT | 17604275
purine nucleoside phosphorylase (nicotinamide) | H+ + nicotinamide + ribose-1-phosphate <-> nicotinamide ribonucleoside + Pi | cytosol | 2.4.2.1 | PNP | -
ribosylnicotinamide kinase (nicotinamide ribonucleoside) | ATP + nicotinamide ribonucleoside -> ADP + H+ + nicotinamide D-ribonucleotide | cytosol | 2.7.1.22 | NMRK2 or NMRK1 | -
Nicotinamide-Nucleotide Adenylyltransferase | ATP + H+ + nicotinamide D-ribonucleotide -> NAD+ + PPi | cytosol | 2.7.4.6 | NMNAT2 or NMNAT3 | -
nicotinamide-D-ribonucleotide amidohydrolase | H2O + nicotinamide D-ribonucleotide -> H+ + NH3 + nicotinate ribonucleotide | cytosol | 3.5.1.42 | - | 7021549
5'-nucleotidase (nicotinamide D-ribonucleotide) | H2O + nicotinamide D-ribonucleotide -> nicotinamide ribonucleoside + Pi | cytosol | 3.1.3.5 | ACP3 or NT5C1A or NT5C3A or NT5C or NT5E or NT5C3B or NT5C1B | -
nudix hydrolase (H2O) | H2O + NAD+ -> AMP + 2 H+ + nicotinamide D-ribonucleotide | cytosol | 3.6.1.22 | NUDT12 | -
nicotinamide-nucleotide adenylyltransferase (nicotinamide D-ribonucleotide) | ATP + H+ + nicotinamide D-ribonucleotide -> NAD+ + PPi | mitochondria | 2.7.7.1 | NMNAT2 or NMNAT3 or NMNAT1 | -
ATP:NAD+ 2'-phosphotransferase | ATP + NAD+ -> ADP + H+ + NADP+ | mitochondria | 2.7.1.23 | NADK2 | 11594753
ATP:NAD+ 2'-phosphotransferase | ATP + NAD+ -> ADP + H+ + NADP+ | cytosol | 2.7.1.23 | NADK | 11594753
NADP+ 2'-phosphohydrolase | H2O + NADP+ -> NAD+ + Pi | cytosol | 3.1.3.2 | ACP3 or ACP5 or ACP4 or PXYLP1 or ACP7 | -
ATP:nicotinamide-nucleotide adenylyltransferase | ATP + H+ + nicotinate ribonucleotide -> deamido-NAD + PPi | nucleus | 2.7.7.1 | NMNAT1 | -
deamido-NAD+:ammonia ligase (AMP-forming) | ATP + deamido-NAD + NH3 -> AMP + NAD+ + PPi | nucleus | 6.3.5.1 | NADSYN1 | -
NAD+ glycohydrolase | H2O + NAD+ -> ADP-ribose + H+ + nicotinamide | extracellular | 3.2.2.5 | CD38 or BST1 | -
NAD+ glycohydrolase | H2O + NAD+ -> ADP-ribose + H+ + nicotinamide | cytosol | 3.2.2.5 | CD38 or BST1 | -
nicotinamide-D-ribonucleotide:diphosphate phospho-alpha-D-ribosyltransferase | H+ + nicotinamide + PRPP -> nicotinamide D-ribonucleotide + PPi | cytosol | 2.4.2.12 | NAMPT | 12555668, 1443581, 14612543, 4344987, 6176238
S-Adenosyl-L-methionine:nicotinamide N-methyltransferase | nicotinamide + SAM -> 1-methylnicotinamide + SAH | cytosol | 2.1.1.1 | NNMT | -
Aldehyde:oxygen oxidoreductase | 1-methylnicotinamide + H2O + O2 -> H+ + H2O2 + N1-methyl-4-pyridone-5-carboxamide | cytosol | 1.2.3.1 | AOX1 | -
Aldehyde:oxygen oxidoreductase | 1-methylnicotinamide + H2O + O2 -> H+ + H2O2 + N1-methyl-2-pyridone-5-carboxamide | cytosol | 1.2.3.1 | AOX1 | -
NAD+:protein-L-arginine ADP-D-ribosyltransferase | [protein]-L-arginine + NAD+ -> [protein]-omega-N-(ADP-D-ribosyl)-L-arginine + H+ + nicotinamide | cytosol | 2.4.2.31 | SIRT6 or ART4 or ART1 or ART3 or ART5 | -
NAD+:protein-L-arginine ADP-D-ribosyltransferase | [protein]-L-arginine + H2O + NAD+ -> [protein] + H+ + N(omega)-(ADP-D-ribosyl)-L-arginine + nicotinamide | cytosol | 2.4.2.31 | SIRT6 or ART4 or ART1 or ART3 or ART5 | -
NADP+:nicotinate ADP-ribosyltransferase | H2O + NADP+ -> ADP-ribose-2-phosphate + H+ + nicotinamide | cytosol | 3.2.2.5 | CD38 or BST1 | -
NADP+:nicotinate ADP-ribosyltransferase | H2O + NADP+ -> ADP-ribose-2-phosphate + H+ + nicotinamide | extracellular | 3.2.2.5 | CD38 | -
nicotinamide nucleotide adenylyltransferase (nicotinamide D-ribonucleotide) | ATP + H+ + nicotinamide D-ribonucleotide -> NAD+ + PPi | nucleus | 2.7.7.1 | NMNAT1 | -